beta-Alanine metabolism in Nitratifractor salsuginis (strain DSM 16511 / JCM 12458 / E9I37-1)
Subsystem of Path2Models BMID000000141595, a genome-scale metabolic model of Nitratifractor salsuginis (strain DSM 16511 / JCM 12458 / E9I37-1). It holds 3 reactions and 6 genes.
The model assigns no subsystems; reactions are grouped by the KEGG pathway of their KEGG reaction, so a group may be only a fragment of its pathway. Arrows are two-way because the pipeline did not curate directions.

1. S-adenosylmethioninamine:spermidine 3-aminopropyltransferase (MNXR4895_i), EC 2.5.1.16, 2.5.1.22
   H(+) + 5'-S-methyl-5'-thioadenosine + spermine(4+) <-> spermidine(3+) + S-adenosylmethioninaminium  (intracellular)
   Genes: Nitsa_0030 or MetaCyc_GHWN_30_MONOMER

2. (R)-Pantoate:beta-alanine ligase (AMP-forming) (MNXR4088_i), EC 6.3.2.1
   H(+) + diphosphate(3-) + AMP + (R)-pantothenate <-> beta-alanine zwitterion + ATP + (R)-pantoate  (intracellular)
   Genes: Nitsa_1581 or MetaCyc_GHWN_1612_MONOMER

3. L-aspartate 1-carboxy-lyase (beta-alanine-forming) (MNXR855_i), EC 4.1.1.11, 4.1.1.15
   H(+) + L-aspartate(1-) <-> CO(2) + beta-alanine zwitterion  (intracellular)
   Genes: Nitsa_0135 or MetaCyc_GHWN_148_MONOMER

Genes: Nitsa_0030, MetaCyc_GHWN_30_MONOMER, Nitsa_1581, MetaCyc_GHWN_1612_MONOMER, Nitsa_0135, MetaCyc_GHWN_148_MONOMER